Inositol phosphate metabolism in an organism or community that the file does not name
Subsystem of SRR9275175.asm1 (Gibbons-Lab/2021_microbiome_course_data), a genome-scale metabolic model of an organism or community that the file does not name. It holds 3 reactions and 3 genes.
The model file names no subsystems; reactions are grouped by the subsystem or pathway that their identifiers have in BiGG, VMH, KEGG or MetaCyc, so a group may be only a fragment of its pathway.

reaction | equation | compartment | EC | gene rule | PMID
Myo Inositol 1 phosphate synthase | D-Glucose 6-phosphate -> 1D-myo-Inositol 1-phosphate | cytosol | 5.5.1.4 | k141_145_106 | -
1D-myo-inositol-3-phosphate lyase (isomerizing) | D-Glucose 6-phosphate <-> 1D-myo-Inositol 3-phosphate | cytosol | 5.5.1.4 | k141_145_106 | -
1D-myo-Inositol 3-phosphate phosphohydrolase | H2O + 1D-myo-Inositol 3-phosphate -> Myo-Inositol + Phosphate | cytosol | 3.1.3.25 | k141_145_8 or k141_150_119 | -

Genes: k141_145_106, k141_145_8, k141_150_119